One subsystem of EMBL GEMs Brevibacterium casei S18, a genome-scale metabolic model of Brevibacterium casei S18: 3 reactions and 3 genes.
The model file names no subsystems; reactions are grouped by the subsystem or pathway that their identifiers have in BiGG, VMH, KEGG or MetaCyc, so a group may be only a fragment of its pathway.

reaction | equation | compartment | EC | gene rule | PMID
Fatty acid  CoA ligase  hexadecanoate | ATP + CoA + Hexadecanoate (n-C16:0) => AMP + Palmitoyl-CoA (n-C16:0CoA) + Diphosphate | cytosol | 6.2.1.3 | WP_009374715.1 or WP_009375559.1 or WP_009379739.1 | -
Fatty acid  CoA ligase  hexadecenoate | ATP + CoA + Hexadecenoate (n-C16:1) => AMP + Hexadecenoyl-CoA (n-C16:1CoA) + Diphosphate | cytosol | - | WP_009374715.1 or WP_009375559.1 or WP_009379739.1 | -
Fatty acid  CoA ligase  octadecenoate | ATP + CoA + Octadecenoate (n-C18:1) => AMP + Octadecenoyl-CoA (n-C18:1CoA) + Diphosphate | cytosol | - | WP_009374715.1 or WP_009375559.1 or WP_009379739.1 | -

Genes: WP_009374715.1, WP_009375559.1, WP_009379739.1

Subsystem: Fatty acid activation